Folate biosynthesis in Thermobaculum terrenum ATCC BAA-798
Subsystem of KBase model GCF_000025005.1, a genome-scale metabolic model of Thermobaculum terrenum ATCC BAA-798. It holds 9 reactions and 9 genes.
The model file names no subsystems; reactions are grouped by the subsystem or pathway that their identifiers have in BiGG, VMH, KEGG or MetaCyc, so a group may be only a fragment of its pathway.

1. 2-Amino-4-hydroxy-6-(erythro-1,2,3-trihydroxypropyl) dihydropteridine triphosphate phosphohydrolase (alkaline optimum), EC 3.1.3.1
   3 H2O + 7,8-Dihydroneopterin 3'-triphosphate => 3 Phosphate + 3 H+ + Dihydroneopterin  (cytosol)
   Genes: TTER_RS04495 and TTER_RS10305

2. 2-amino-4-hydroxy-6-(D-erythro-1,2,3-trihydroxypropyl)-7,8-dihydropteridine glycolaldehyde-lyase, EC 4.1.2.25
   Dihydroneopterin <=> Glycolaldehyde + 6-hydroxymethyl dihydropterin  (cytosol)
   Genes: TTER_RS04155

3. ATP:2-amino-4-hydroxy-6-hydroxymethyl-7,8-dihydropteridine 6'-pyrophosphotransferase, EC 2.7.6.3
   ATP + 6-hydroxymethyl dihydropterin <=> AMP + H+ + 2-Amino-4-hydroxy-6-hydroxymethyl-7-8-dihydropteridinediphosphate  (cytosol)
   Genes: TTER_RS02865

4. 2-amino-4-hydroxy-6-hydroxymethyl-7,8-dihydropteridine-diphosphate:4-aminobenzoate 2-amino-4-hydroxydihydropteridine-6-methenyltransferase, EC 2.5.1.15
   ABEE + 2-Amino-4-hydroxy-6-hydroxymethyl-7-8-dihydropteridinediphosphate => PPi + H+ + Dihydropteroate  (cytosol)
   Genes: TTER_RS03370

5. 2-amino-4-hydroxy-6-hydroxymethyl-7,8-dihydropteridine:4-aminobenzoate 2-amino-4-hydroxydihydropteridine-6-methenyltransferase, EC 2.5.1.15
   ABEE + 6-hydroxymethyl dihydropterin <=> H2O + Dihydropteroate  (cytosol)
   Genes: TTER_RS03370

6. 7,8-dihydropteroate:L-glutamate ligase (ADP-forming), EC 6.3.2.12, 6.3.2.17
   ATP + L-Glutamate + Dihydropteroate => ADP + Phosphate + H+ + Dihydrofolate  (cytosol)
   Genes: TTER_RS05265

7. chorismate:L-glutamine aminotransferase, EC 2.6.1.85
   L-Glutamine + Chorismate <=> L-Glutamate + ADC  (cytosol)
   Genes: TTER_RS06370 or TTER_RS06370 or TTER_RS07860

8. Tetrahydrofolate:L-glutamate gamma-ligase (ADP-forming), EC 6.3.2.17
   ATP + L-Glutamate + Tetrahydrofolate => ADP + Phosphate + H+ + THF-L-glutamate  (cytosol)
   Genes: TTER_RS05265

9. 4-amino-4-deoxychorismate pyruvate-lyase, EC 4.1.3.38
   ADC => Pyruvate + H+ + ABEE  (cytosol)
   Genes: TTER_RS07855

Genes: TTER_RS03370, TTER_RS04155, TTER_RS02865, TTER_RS04495, TTER_RS10305, TTER_RS07855, TTER_RS06370, TTER_RS07860, TTER_RS05265